Lactobacillus taiwanensis strain 111z (Tjmoutinho/Lactobacillus): Drug metabolism - cytochrome P450
Organism: Lactobacillus taiwanensis
3 reactions and 3 genes.
The model file names no subsystems; reactions are grouped by the subsystem or pathway that their identifiers have in BiGG, VMH, KEGG or MetaCyc, so a group may be only a fragment of its pathway.

1. 4-hydroxy-5-phenyltetrahydro-1,3-oxazin-2-one:NAD+ oxidoreductase (rxn11838_c), EC 1.1.1.1
   NAD + 4-Hydroxy-5-phenyltetrahydro-1,3-oxazin-2-one ⇌ NADH + H+ + 5-Phenyl-1,3-oxazinane-2,4-dione  (cytosol)
   Genes: 508451_._16_._peg_._1017 or 508451_._16_._peg_._1492 or 508451_._16_._peg_._1973

2. alcophosphamide:NAD+ oxidoreductase (rxn11809_c), EC 1.1.1.1
   NADH + H+ + Aldophosphamide ⇌ NAD + Alcophosphamide  (cytosol)
   Genes: 508451_._16_._peg_._1017 or 508451_._16_._peg_._1492 or 508451_._16_._peg_._1973

3. 2-phenyl-1,3-propanediol monocarbamate:NAD+ oxidoreductase (rxn11834_c), EC 1.1.1.1
   NAD + 2-Phenyl-1,3-propanediol monocarbamate ⇌ NADH + H+ + 3-Carbamoyl-2-phenylpropionaldehyde  (cytosol)
   Genes: 508451_._16_._peg_._1017 or 508451_._16_._peg_._1492 or 508451_._16_._peg_._1973